Secondary Metabolites: Histidine Biosynthesis (SMP0468516)

Organism: Pseudomonas nitroreducens HBP1
Category: Metabolite Pathway / Metabolic
Propagated by homology from SMP0001000

Summary:
Histidine biosynthesis starts with a product of PRPP biosynthesis pathway, phosphoribosyl pyrophosphate which interacts with a hydrogen ion through an ATP phosphoribosyltransferase resulting in an pyrophosphate and a phosphoribosyl-ATP. The phosphoribosyl-ATP interacts with water through a phosphoribosyl-AMP cyclohydrolase / phosphoribosyl-ATP pyrophosphatase resulting in the release of pyrophosphate, hydrogen ion and a phosphoribosyl-AMP. The same enzyme proceeds to interact with phosphoribosyl-AMP and water resulting in a 1-(5'-Phosphoribosyl)-5-amino-4-imidazolecarboxamide. The product is then isomerized by a N-(5'-phospho-L-ribosyl-formimino)-5-amino-1-(5'-phosphoribosyl)-4-imidazolecarboxamide isomerase resulting in a PhosphoribosylformiminoAICAR-phosphate, which reacts with L-glutamine through an imidazole glycerol phosphate synthase resulting in a L-glutamic acid, hydrogen ion, 5-aminoimidazole-4-carboxamide and a D-erythro-imidazole-glycerol-phosphate. D-erythro-imidazole-glycerol-phosphate reacts with a imidazoleglycerol-phosphate dehydratase / histidinol-phosphatase, dehydrating the compound and resulting in a imidazole acetol-phosphate. Next, imidazole acetol-phosphate reacts with L-glutamic acid through a histidinol-phosphate aminotransferase, releasing oxoglutaric acid and L-histidinol-phosphate. The latter compound interacts with water and a imidazoleglycerol-phosphate dehydratase / histidinol-phosphatase resulting in L-histidinol and phosphate. L-histidinol interacts with a NAD-driven histidinol dehydrogenase resulting in a Histidinal. Histidinal in turn reacts with water in a NAD driven histidinal dehydrogenase resulting in L-Histidine. L-Histidine then represses ATP phosphoribosyltransferase, regulation its own biosynthesis.